One subsystem of Lactobacillus farciminis strain 8-2 (Tjmoutinho/Lactobacillus), a genome-scale metabolic model of Companilactobacillus farciminis: 3 reactions and 5 genes.
The model file names no subsystems; reactions are grouped by the subsystem or pathway that their identifiers have in BiGG, VMH, KEGG or MetaCyc, so a group may be only a fragment of its pathway.

- CoA + H+ + hexadecanoyl-acp <=> Palmitoyl-CoA + ACP in the cytosol. [Acyl-carrier-protein] acetyltransferase, encoded by 1612_._31_._peg_._1982.
- H+ + Malonyl-CoA + ACP <=> CoA + Malonyl-acyl-carrierprotein- in the cytosol. Malonyl-CoA:[acyl-carrier-protein] S-malonyltransferase (EC 2.3.1.39, 2.3.1.85, 2.3.1.86), encoded by 1612_._31_._peg_._1982.
- ATP + CoA + Palmitate => PPi + AMP + H+ + Palmitoyl-CoA in the cytosol. Palmitate:CoA ligase (AMP-forming) (EC 6.2.1.3), encoded by 1612_._31_._peg_._1371 or 1612_._31_._peg_._2300 or 1612_._31_._peg_._2301 or 1612_._31_._peg_._2307.

Genes: 1612_._31_._peg_._1982, 1612_._31_._peg_._1371, 1612_._31_._peg_._2300, 1612_._31_._peg_._2301, 1612_._31_._peg_._2307

Subsystem: Fatty acid biosynthesis